One subsystem of The Consensus Genome-Scale Metabolic Model of Yeast (hongzhonglu/digital_cell_course), a genome-scale metabolic model of Saccharomyces cerevisiae S288C: 14 reactions and 20 genes.

1. phosphoglucomutase, EC 5.4.2.2
   D-glucose 6-phosphate <-> D-glucose 1-phosphate  (cytoplasm)
   Genes: PGM2 [YMR105C] or PGM1 [YKL127W]
   Evidence: PMID 18042468, 8119301

2. phosphopentomutase, EC 5.4.2.2, 5.4.2.7
   alpha-D-ribose 1-phosphate(2-) <-> ribose-5-phosphate  (cytoplasm)
   Genes: PGM1 [YKL127W] or PGM2 [YMR105C] or PRM15 [YMR278W]

3. phosphoribosylpyrophosphate synthetase, EC 2.7.6.1
   ATP + ribose-5-phosphate -> AMP + H+ + PRPP  (cytoplasm)
   Genes: (PRS1 [YKL181W] and PRS2 [YER099C]) or (PRS1 [YKL181W] and PRS3 [YHL011C]) or (PRS1 [YKL181W] and PRS4 [YBL068W]) or (PRS2 [YER099C] and PRS5 [YOL061W]) or (PRS4 [YBL068W] and PRS5 [YOL061W])
   Evidence: PMID 10212224

4. ribose-5-phosphate isomerase, EC 5.3.1.6
   D-ribulose 5-phosphate <-> ribose-5-phosphate  (cytoplasm)
   Genes: RKI1 [YOR095C]
   Evidence: PMID 9763699

5. transketolase 1, EC 2.2.1.1
   D-xylulose 5-phosphate + ribose-5-phosphate <-> glyceraldehyde 3-phosphate + sedoheptulose 7-phosphate  (cytoplasm)
   Genes: TKL2 [YBR117C] or TKL1 [YPR074C]
   Evidence: PMID 8268320

6. transaldolase, EC 2.2.1.2
   glyceraldehyde 3-phosphate + sedoheptulose 7-phosphate <-> D-erythrose 4-phosphate + D-fructose 6-phosphate  (cytoplasm)
   Genes: NQM1 [YGR043C] or TAL1 [YLR354C]
   Evidence: PMID 8300619

7. transketolase 2, EC 2.2.1.1
   D-erythrose 4-phosphate + D-xylulose 5-phosphate <-> D-fructose 6-phosphate + glyceraldehyde 3-phosphate  (cytoplasm)
   Genes: TKL2 [YBR117C] or TKL1 [YPR074C]

8. D-Gluconate:NADP+ 5-oxidoreductase, EC 1.1.1.-, 1.1.1.69
   H+ + NADPH + 5-dehydro-D-gluconate -> NADP(+) + D-gluconate  (cytoplasm)
   Note: added after the Biolog update (PR #149); rhea:23936;5-dehydro-D-gluconate_C Source

9. glucose 6-phosphate dehydrogenase, EC 1.1.1.49
   D-glucose 6-phosphate + NADP(+) -> 6-O-phosphono-D-glucono-1,5-lactone + H+ + NADPH  (cytoplasm)
   Genes: ZWF1 [YNL241C]
   Evidence: PMID 2269430

10. 6-phosphogluconolactonase, EC 3.1.1.31
   6-O-phosphono-D-glucono-1,5-lactone + H2O -> 6-phospho-D-gluconate + H+  (cytoplasm)
   Genes: SOL4 [YGR248W] or SOL3 [YHR163W]
   Evidence: PMID 14454532

11. phosphogluconate dehydrogenase, EC 1.1.1.44
   6-phospho-D-gluconate + NADP(+) -> CO2 + D-ribulose 5-phosphate + NADPH  (cytoplasm)
   Genes: GND2 [YGR256W] or GND1 [YHR183W]
   Evidence: PMID 24626

12. ribulose 5-phosphate 3-epimerase, EC 5.1.3.1
   D-ribulose 5-phosphate <-> D-xylulose 5-phosphate  (cytoplasm)
   Genes: RPE1 [YJL121C]
   Evidence: PMID 9032985

13. ATP:D-Gluconate 6-phosphotransferase, EC 2.7.1.12
   ATP + D-gluconate <-> 6-phospho-D-gluconate + ADP + H+  (cytoplasm)
   Genes: YDR248C
   Note: added after new annotation (PR #142)

14. 6-phosphogluconate phosphatase, EC 3.1.3.-, 3.1.3.2, 3.1.3.29
   6-phospho-D-gluconate + H2O -> phosphate + D-gluconate  (cytoplasm)
   Note: metabolites observed in metabolomics data (PR #156) | model.S(610,3928) curated (PR #222)

Genes: SOL4, SOL3, ZWF1, PGM2, PGM1, GND2, GND1, PRM15, PRS1, PRS2, PRS3, PRS4, PRS5, RKI1, RPE1, NQM1, TAL1, TKL2, TKL1, YDR248C

Subsystem: Pentose phosphate pathway